SRR9205690.asm1 (Gibbons-Lab/2021_microbiome_course_data): Reactions with no subsystem
Organism: an organism or community that the file does not name
28 reactions and 21 genes.

reaction | equation | compartment | EC | gene rule | PMID
Aryl alcohol dehydrogenase | NADH + Phenylacetaldehyde <-> NAD+ + Phenylethyl alcohol | cytosol | - | - | -
Phosphoribosylaminoimidazole carboxylase | 5-amino-1-(5-phospho-D-ribosyl)imidazole + ATP + CO2 + H2O -> 5-Carboxyamino-1-(5-phospho-D-ribosyl)imidazole + ADP + 2 H+ + Phosphate | cytosol | - | k141_35_21 | -
Phosphoribosylaminoimidazole carboxymutase | 5-Carboxyamino-1-(5-phospho-D-ribosyl)imidazole -> 5-amino-1-(5-phospho-D-ribosyl)imidazole-4-carboxylate | cytosol | - | k141_35_22 | -
L-aspartate oxidase (deaminating; oxaloacetate) | L-Aspartate + H2O + O2 -> Hydrogen peroxide + H+ + Ammonia + Oxaloacetate | cytosol | - | k141_62_375 | -
Catalase  periplasm | 2 Hydrogen peroxide -> 2 H2O + O2 | periplasm | - | k141_25_23 | -
CTP synthase (NH3) | ATP + Ammonia + UTP -> ADP + CTP + H+ + Phosphate | cytosol | - | k141_15_67 | -
Biomass reaction | 0.000223 10-Formyltetrahydrofolate + 0.513689 L-Alanine + 0.000223 S-Adenosyl-L-methionine + 0.295792 L-Arginine + 0.241055 L-Asparagine + 0.241055 L-Aspartate + 54.1248 ATP + 0.005205 Calcium + 0.005205 Chloride + 0.000576 CoA + 0.0001 Co2+ + 0.133508 CTP + 0.000709 Copper + 0.09158 L-Cysteine + 0.026166 DATP + 0.027017 DCTP + 0.027017 DGTP + 0.026166 DTTP + 0.000223 FAD + 0.006715 Fe2+ + 0.007808 Iron (Fe3+) + 0.26316 L-Glutamine + 0.26316 L-Glutamate + 0.612638 Glycine + 0.215096 GTP + 48.6015 H2O + 0.094738 L-Histidine + 0.290529 L-Isoleucine + 0.195193 Potassium + 0.450531 L-Leucine + 0.343161 L-Lysine + 0.153686 L-Methionine + 0.008675 Magnesium + 0.000223 5,10-Methylenetetrahydrofolate + 0.000691 Manganese + 0.0001 Menaquinol 8 + 0.001831 NAD+ + 0.000447 NADP+ + 0.185265 L-Phenylalanine + 0.221055 L-Proline + 0.000223 Pyridoxal 5'-phosphate + 0.000223 Riboflavin C17H20N4O6 + 0.215792 L-Serine + 0.004338 Sulfate + 0.000223 5,6,7,8-Tetrahydrofolate + 0.000223 Thiamine diphosphate + 0.253687 L-Threonine + 0.056843 L-Tryptophan + 0.137896 L-Tyrosine + 0.1 Undecaprenyl-diphospho-N-acetylmuramoyl-(N-acetylglucosamine)-L-ala-D-glu-meso-2,6-diaminopimeloyl-D-ala-D-ala + 0.144104 UTP + 0.423162 L-Valine + 0.000341 Zinc -> 53.95 ADP + 53.95 H+ + 53.9457 Phosphate + 0.773903 Diphosphate | cytosol | - | - | -
FGFT | N2-Formyl-N1-(5-phospho-D-ribosyl)glycinamide + 2 H+ + 5,6,7,8-Tetrahydrofolate -> N1-(5-Phospho-D-ribosyl)glycinamide + H2O + 5,10-Methenyltetrahydrofolate | cytosol | - | k141_35_16 or k141_48_37 | -
Fumarate reductase NADH | Fumarate + H+ + NADH -> NAD+ + Succinate | cytosol | - | k141_35_105 | -
Aldose 1 epimerase | D-Galactose <-> Alpha D galactose | cytosol | - | k141_25_5 | -
Galactokinase | Alpha D galactose + ATP -> ADP + Alpha-D-Galactose 1-phosphate + H+ | cytosol | - | k141_51_6 | -
Glutamine synthetase | ATP + L-Glutamate + Ammonia -> ADP + L-Glutamine + Phosphate | cytosol | - | k141_17_19 | -
Glutamyl tRNA synthetase | ATP + L-Glutamate + TRNA (Glu) -> AMP + L-Glutamyl-tRNA(Glu) + Diphosphate | cytosol | - | k141_25_4 | -
Glycine oxidoreductase (NADH) | Glyoxylate + 2 H+ + NADH + Ammonia -> Glycine + H2O + NAD+ | cytosol | - | k141_58_4 | -
Histidinol dehydrogenase | L-Histidinol + NAD+ -> 2 H+ + L-Histidinal + NADH | cytosol | - | k141_53_29 | -
Histidinal dehydrogenase | H2O + L-Histidinal + NAD+ -> H+ + L-Histidine + NADH | cytosol | - | k141_53_29 | -
2C-methyl-D-erythritol 2,4 cyclodiphosphate dehydratase (FRDX) | 2-C-methyl-D-erythritol 2,4-cyclodiphosphate + 2 Reduced ferredoxin + H+ -> 2 Oxidized ferredoxin + 1-hydroxy-2-methyl-2-(E)-butenyl 4-diphosphate + H2O | cytosol | - | k141_62_126 | -
NADH peroxidase | Hydrogen peroxide + H+ + NADH -> 2 H2O + NAD+ | cytosol | 1.11.1.1 | k141_62_120 and k141_62_121 | -
NADH oxidase | H+ + NADH + O2 -> Hydrogen peroxide + NAD+ | cytosol | 1.6.3.1, 1.6.3.3 | k141_58_20 | -
PDC | 2-(alpha-Hydroxyethyl)thiamine diphosphate <-> Acetaldehyde + Thiamine diphosphate | cytosol | - | - | -
Pyruvate acetaldehydetransferase (decarboxylating) | 2 H+ + Pyruvate + Thiamine diphosphate -> 2-(alpha-Hydroxyethyl)thiamine diphosphate + CO2 | cytosol | - | k141_32_33 | -
2-aceto-2-hydroxybutanoate synthase | 2-(alpha-Hydroxyethyl)thiamine diphosphate + 2-Oxobutanoate -> (S)-2-Aceto-2-hydroxybutanoate + H+ + Thiamine diphosphate | cytosol | - | k141_32_33 | -
Acetolactate synthase | 2-(alpha-Hydroxyethyl)thiamine diphosphate + Pyruvate -> (S)-2-Acetolactate + H+ + Thiamine diphosphate | cytosol | - | k141_32_33 | -
Phosphonate hydrogenase (periplasm) | H2O + Phosphonate -> Hydrogen + Phosphate | periplasm | - | k141_20_44 | -
Prenyl transferase | Farnesyl diphosphate + 4 Isopentenyl diphosphate -> All-trans-Heptaprenyl diphosphate + 4 Diphosphate | cytosol | - | k141_72_60 | -
Urease | H2O + Urea -> CO2 + 2 Ammonia | cytosol | - | - | -
Anthranilate synthase (NH3) | Chorismate + Ammonia -> Anthranilate + H2O + Pyruvate | cytosol | - | - | -
L-alanine dehydrogenase | 2 H+ + NADH + Ammonia + Pyruvate -> L-Alanine + H2O + NAD+ | cytosol | - | k141_58_4 | -